AGORA2 Staphylococcus epidermidis VCU117: O-glycan degradation
Organism: Staphylococcus epidermidis VCU117
4 reactions and 1 gene.

- CMP-N-acetyl-beta-neuraminate(2-) + ganglioside GM1 ⇌ CMP + GD1b + proton in the cytosol. GD1b synthase, encoded by SEVCU117_RS00815.
- N-Acetyl-D-galactosaminyl-1,4-beta-N-acetylneuraminyl-2,3-alpha-D- galactosyl-1,4-beta-D-glucosylceramide + CMP-N-acetyl-beta-neuraminate(2-) ⇌ CMP + GD2 + proton in the cytosol. GD2 synthase, encoded by SEVCU117_RS00815.
- CMP-N-acetyl-beta-neuraminate(2-) + GT1a ⇌ CMP + GQ1 + proton in the cytosol. GQ1 synthase, encoded by SEVCU117_RS00815.
- CMP-N-acetyl-beta-neuraminate(2-) + N-acetylneuraminosyl-D-galactosyl-N-acetyl-D-galactosaminyl-(N-acetylneuraminosyl)-D-galactosyl-D-glucosylceramide dianion ⇌ CMP + GT1b + proton in the cytosol. GT1b synthase, encoded by SEVCU117_RS00815.